Ascorbate and aldarate metabolism in Streptococcus pneumoniae (strain ST556)
Subsystem of Path2Models BMID000000142263, a genome-scale metabolic model of Streptococcus pneumoniae (strain ST556). It holds 6 reactions and 10 genes.
The model assigns no subsystems; reactions are grouped by the KEGG pathway of their KEGG reaction, so a group may be only a fragment of its pathway. Arrows are two-way because the pipeline did not curate directions.

- D-xylulose 5-phosphate(2-) <-> L-ribulose 5-phosphate(2-) in the intracellular. L-ribulose-5-phosphate 4-epimerase (EC 5.1.3.4), encoded by MYY_1953. KEGG R05850.
- L-xylulose 5-phosphate(2-) <-> L-ribulose 5-phosphate(2-) in the intracellular. L-ribulose-5-phosphate 3-epimerase (EC 5.-.-.-, 5.1.3.1, 5.1.3.22), encoded by MYY_1954. KEGG R03244.
- H2O + UDP-D-glucose(2-) + 2 NAD(+) <-> 3 H(+) + 2 NADH(2-) + UDP-alpha-D-glucuronate(3-) in the intracellular. UDP-glucose:NAD+ 6-oxidoreductase (EC 1.1.1.22), encoded by MYY_0221. KEGG R00286.
- ascorbate + Protein N(pi)-phospho-L-histidine <-> Protein histidine + L-ascorbate-6-phosphate in the intracellular. R07671 (EC 2.7.1.69), encoded by MYY_1956 or MYY_1957 or MYY_1958 or MYY_2050 or MYY_2051. KEGG R07671.
- H2O + L-ascorbate-6-phosphate <-> H(+) + 3-dehydro-L-gulonate 6-phosphate in the intracellular. R07677 (EC 3.1.1.-), encoded by MYY_1951. KEGG R07677.
- H(+) + 3-dehydro-L-gulonate 6-phosphate <-> L-xylulose 5-phosphate(2-) + CO(2) in the intracellular. 3-dehydro-L-gulonate-6-phosphate carboxy-lyase (EC 4.1.1.85), encoded by MYY_1955. KEGG R07125.